Pathway: Cyanoamino acid metabolism - Helicobacter pylori UM037
KEGG pathway hpyi00460
Organism: Helicobacter pylori UM037 (Prokaryotes > Bacteria > Campylobacterota > Helicobacter)
Derived from the reference map by orthology, which does not show that the pathway is active here.
Class: Metabolism > Metabolism of other amino acids

[Reactions]
* L-Asparagine => L-Aspartate. L-Asparagine + H2O <=> L-Aspartate + Ammonia (R00485, EC 3.5.1.1). Catalysed by L-asparaginase: ansB (K750_06060).
* 3-Cyano-L-alanine => gamma-Glutamyl-beta-cyanoalanine. 3-Cyano-L-alanine + L-Glutamate <=> gamma-Glutamyl-beta-cyanoalanine + H2O (R03970, EC 2.3.2.2). Catalysed by gamma-glutamyltranspeptidase / glutathione hydrolase: K750_02855.
* 3-Aminopropiononitrile => gamma-Glutamyl-beta-aminopropiononitrile. 3-Aminopropiononitrile + L-Glutamate <=> gamma-Glutamyl-beta-aminopropiononitrile + H2O (R03971, EC 2.3.2.2). Catalysed by gamma-glutamyltranspeptidase / glutathione hydrolase: K750_02855.
* Glycine <=> L-Serine. 5,10-Methylenetetrahydrofolate + Glycine + H2O <=> Tetrahydrofolate + L-Serine (R00945, EC 2.1.2.1). Catalysed by glycine hydroxymethyltransferase: glyA (K750_07625).
